Purine catabolism in Kluyvera ascorbata ATCC 33433
Subsystem of AGORA 1.03 Kluyvera ascorbata ATCC 33433, a genome-scale metabolic model of Kluyvera ascorbata ATCC 33433. It holds 11 reactions and 13 genes.

1. 5aizc decarboxylase
   5-amino-1-(5-phospho-D-ribosyl)imidazole-4-carboxylate + H+ -> 5-amino-1-(5-phospho-D-ribosyl)imidazole + CO2  (cytosol)
   Genes: (g.241367.CDS.273 and g.241367.CDS.426) or g.241367.CDS.426 or g.241367.CDS.273

2. Adenosine Deaminase, EC 3.5.4.4
   Adenosine + H2O + H+ -> Inosine + Ammonium  (cytosol)
   Genes: g.241367.CDS.3299

3. Purine-Nucleoside Phosphorylase (Inosine), EC 2.4.2.1, 2.4.2.15
   Inosine + phosphate <-> Hypoxanthine + alpha-D-Ribose 1-phosphate  (cytosol)
   Genes: (g.241367.CDS.2747 or g.241367.CDS.41) or g.241367.CDS.701

4. Purine-Nucleoside Phosphorylase (Deoxyinosine), EC 2.4.2.1, 2.4.2.4
   Deoxyinosine + phosphate <-> 2-Deoxy-D-ribose 1-phosphate + Hypoxanthine  (cytosol)
   Genes: (g.241367.CDS.41 or g.241367.CDS.2747) or g.241367.CDS.701

5. Purine-Nucleoside Phosphorylase (Deoxyadenosine), EC 2.4.2.1
   2-deoxyadenosine + phosphate <-> 2-Deoxy-D-ribose 1-phosphate + Adenine  (cytosol)
   Genes: (g.241367.CDS.2747 or g.241367.CDS.41) or g.241367.CDS.701

6. Purine-Nucleoside Phosphorylase (Deoxyguanosine), EC 2.4.2.1, 2.4.2.4
   Deoxyguanosine + phosphate <-> 2-Deoxy-D-ribose 1-phosphate + Guanine  (cytosol)
   Genes: (g.241367.CDS.41 or g.241367.CDS.2747) or g.241367.CDS.701

7. Guanine Deaminase, EC 3.5.4.3
   Guanine + H2O + H+ -> Ammonium + Xanthine  (cytosol)
   Genes: g.241367.CDS.3299

8. xanthine phosphoribosyltransferase, EC 2.4.2.22, 2.4.2.8
   5-Phospho-alpha-D-ribose 1-diphosphate + Xanthine -> Diphosphate + Xanthosine 5-phosphate  (cytosol)
   Genes: (g.241367.CDS.3149 or g.241367.CDS.570) or g.241367.CDS.2530

9. Purine-Nucleoside Phosphorylase (Guanosine), EC 2.4.2.1, 2.4.2.15
   Guanosine + phosphate <-> Guanine + alpha-D-Ribose 1-phosphate  (cytosol)
   Genes: (g.241367.CDS.41 or g.241367.CDS.2747) or g.241367.CDS.701

10. adenosine hydrolase, EC 3.2.2.1, 3.2.2.7, 3.2.2.8
   Adenosine + H2O -> Adenine + D-ribose  (cytosol)
   Genes: g.241367.CDS.2605 or g.241367.CDS.2572

11. 5-Nucleotidase (IMP), EC 3.1.3.5, 3.1.3.99
   H2O + IMP -> Inosine + phosphate  (cytosol)
   Genes: g.241367.CDS.325 or g.241367.CDS.1434